# D-Amino acid metabolism - Pseudomonas sp. JY-Q
KEGG pathway psjy00470
Organism: Pseudomonas sp. JY-Q (Prokaryotes > Bacteria > other Gammaproteobacteria > Pseudomonas)
Genes are placed on KEGG's reference pathway by orthology. The organism may not use every step.
Class: Metabolism > Metabolism of other amino acids

Hydroxyproline degradation, trans-4-hydroxy-L-proline => 2-oxoglutarate (module M00948, complete in this genome):
(1) Hydroxyproline <=> cis-4-Hydroxy-D-proline (R03296, EC 5.1.1.8). Catalysed by 4-hydroxyproline epimerase: AA098_20815.
(2) cis-4-Hydroxy-D-proline => 1-Pyrroline-4-hydroxy-2-carboxylate. cis-4-Hydroxy-D-proline + Acceptor <=> 1-Pyrroline-4-hydroxy-2-carboxylate + Reduced acceptor (R11428, EC 1.5.99.-). Catalysed by D-hydroxyproline dehydrogenase: AA098_20830.
(3) 1-Pyrroline-4-hydroxy-2-carboxylate => 2,5-Dioxopentanoate. 1-Pyrroline-4-hydroxy-2-carboxylate + H2O <=> 2,5-Dioxopentanoate + Ammonia (R02280, EC 3.5.4.22). Catalysed by 1-pyrroline-4-hydroxy-2-carboxylate deaminase: AA098_20820.
(4) 2,5-Dioxopentanoate => 2-Oxoglutarate. 2,5-Dioxopentanoate + NADP+ + H2O <=> 2-Oxoglutarate + NADPH + H+ (R00264, EC 1.2.1.26). Catalysed by 2,5-dioxopentanoate dehydrogenase: AA098_20825, AA098_11565, AA098_11735.

Further reactions:
  D-Arginine => 5-Guanidino-2-oxopentanoate. D-Arginine + Acceptor + H2O <=> 5-Guanidino-2-oxopentanoate + Ammonia + Reduced acceptor (R11018, EC 1.4.99.6). Catalysed by D-arginine dehydrogenase: AA098_09735.
  L-Arginine <=> D-Arginine (R00567, EC 5.1.1.10). Catalysed by amino-acid racemase: AA098_17125.
  L-Alanine <=> D-Alanine (R00401, EC 5.1.1.1). Catalysed by alanine racemase: alr (AA098_00625).
  D-Alanine => D-Alanyl-D-alanine. ATP + 2 D-Alanine <=> ADP + Orthophosphate + D-Alanyl-D-alanine (R01150, EC 6.3.2.4). Catalysed by D-alanine-D-alanine ligase: AA098_05265.
  L-Glutamine <=> D-Glutamine (R00579, EC 5.1.1.10). Catalysed by amino-acid racemase: AA098_17125.
  D-Glutamine => D-Glutamate. D-Glutamine + H2O <=> D-Glutamate + Ammonia (R01579, EC 3.5.1.2, 3.5.1.38). Catalysed by glutaminase: AA098_11280; glutamin-(asparagin-)ase: AA098_11080.
  D-Glutamate => UDP-N-acetylmuramoyl-L-alanyl-D-glutamate. ATP + UDP-N-acetylmuramoyl-L-alanine + D-Glutamate <=> ADP + Orthophosphate + UDP-N-acetylmuramoyl-L-alanyl-D-glutamate (R02783, EC 6.3.2.9). Catalysed by UDP-N-acetylmuramoylalanine--D-glutamate ligase: murD (AA098_05245).
  L-Glutamate <=> D-Glutamate (R00260, EC 5.1.1.3). Catalysed by glutamate racemase: AA098_23760.
  L-Serine <=> D-Serine (R00589, EC 5.1.1.10). Catalysed by amino-acid racemase: AA098_17125.
  D-Serine <=> Pyruvate. D-Serine <=> Pyruvate + Ammonia (R00221, EC 4.3.1.18). Catalysed by D-serine dehydratase: AA098_16380.
  L-Ornithine <=> D-Ornithine (R00672, EC 5.1.1.10). Catalysed by amino-acid racemase: AA098_17125.
  D-Phenylalanine => Phenylpyruvate. D-Phenylalanine + H2O + Quinone <=> Phenylpyruvate + Ammonia + Hydroquinone (R01374, EC 1.4.5.1). Catalysed by D-amino-acid dehydrogenase: AA098_00620.
  L-Cysteine <=> D-Cysteine (R00903, EC 5.1.1.10). Catalysed by amino-acid racemase: AA098_17125.
  LL-2,6-Diaminoheptanedioate <=> meso-2,6-Diaminoheptanedioate (R02735, EC 5.1.1.7). Catalysed by diaminopimelate epimerase: AA098_00830.
  meso-2,6-Diaminoheptanedioate => L-Lysine. meso-2,6-Diaminoheptanedioate <=> L-Lysine + CO2 (R00451, EC 4.1.1.20). Catalysed by diaminopimelate decarboxylase: AA098_00835, AA098_08840.
  L-Lysine <=> D-Lysine (R00460, EC 5.1.1.10). Catalysed by amino-acid racemase: AA098_17125.

Modules complete in this genome:
  Hydroxyproline degradation, trans-4-hydroxy-L-proline => 2-oxoglutarate (M00948)
